One subsystem of AGORA2 Mitsuokella jalaludinii DSM 13811, a genome-scale metabolic model of Mitsuokella jalaludinii DSM 13811, version 2.01: 5 reactions and 5 genes.
Reactions are grouped by the subsystem they have in other AGORA2 strains.

1. Coproporphyrinogen Oxidase (O2 Required), EC 1.3.3.3
   Coproporphyrinogen III + 2 H+ + O2 -> 2 CO2 + 2 H2O + Protoporphyrinogen IX  (cytoplasm)
   Genes: g.241944.CDS.872
   Rhea 18260; KEGG R03220; MetaNetX MNXR96880

2. glutamate-1-semialdehyde aminotransferase, EC 5.4.3.8
   L-Glutamate 1-semialdehyde <-> 5-Amino-4-oxopentanoate  (cytoplasm)
   Genes: g.241944.CDS.1409
   MetaNetX MNXR2422

3. Porphobilinogen Synthase, EC 4.2.1.24
   2 5-Amino-4-oxopentanoate -> 2 H2O + H+ + Porphobilinogen  (cytoplasm)
   Genes: g.241944.CDS.1054
   Rhea 24067; KEGG R00036; MetaNetX MNXR103095

4. Hydroxymethylbilane Synthase, EC 2.5.1.61, 4.3.1.8
   H2O + 4 Porphobilinogen -> Hydroxymethylbilane + 4 Ammonium  (cytoplasm)
   Genes: g.241944.CDS.1208
   Rhea 13188; KEGG R00084; MetaNetX MNXR100658

5. Uroporphyrinogen-Iii Synthase, EC 4.2.1.75
   Hydroxymethylbilane -> H2O + Uroporphyrinogen III  (cytoplasm)
   Genes: g.241944.CDS.1163
   KEGG R03165; MetaNetX MNXR105139

Genes: g.241944.CDS.872, g.241944.CDS.1409, g.241944.CDS.1208, g.241944.CDS.1054, g.241944.CDS.1163

Subsystem: Heme synthesis